One subsystem of AGORA 1.03 Paenibacillus lactis 154, a genome-scale metabolic model of Paenibacillus lactis 154: 7 reactions and 7 genes.

reaction | equation | compartment | EC | gene rule | PMID
Acetoacetyl Coenzyme A:Acetate Coa-Transferase | acetoacetate + ATP + CoA => Acetoacetyl-CoA + AMP + Diphosphate | cytosol | 6.2.1.16 | (g.27495.CDS.4583 or g.27495.CDS.5326) and unknown gene | -
3-Oxopropanoate:NADP+ oxidoreductase (decarboxylating, CoA-acetylating) | CoA + 3-oxopropanoate + NADP+ <=> H+ + Malonyl-CoA + NADPH | cytosol | - | g.27495.CDS.3584 | -
Malonyl CoA pyruvate carboxytransferase | Malonyl-CoA + pyruvate <=> Acetyl-CoA + Oxaloacetate | cytosol | - | g.27495.CDS.2585 | -
S 2 Methyl 3 oxopropanoyl CoA pyruvate carboxyltransferase | (S)-methylmalonyl-CoA(5-) + pyruvate <=> Oxaloacetate + Propanoyl-CoA | cytosol | - | g.27495.CDS.2585 | -
2-Oxobutanoate formate lyase | 2-Oxobutanoate + CoA => Formate + Propanoyl-CoA | cytosol | 2.3.1, 2.3.1.54 | g.27495.CDS.2701 | -
Propionate kinase | ADP + Propanoyl phosphate <=> ATP + propionate | cytosol | 2.7.2.15 | g.27495.CDS.2643 | -
Acetate Coenzyme A Ligase (ADP-Forming) | ATP + CoA + propionate => ADP + phosphate + Propanoyl-CoA | cytosol | 6.2.1.13 | unknown gene and g.27495.CDS.1976 | -

Subsystem: Propanoate metabolism